Glycerophospholipid metabolism in an organism or community that the file does not name
Subsystem of FNEB7-bin-1 (celawson87/reverseEcology), a genome-scale metabolic model of an organism or community that the file does not name. It holds 6 reactions and 4 genes.
The model file names no subsystems; reactions are grouped by the subsystem or pathway that their identifiers have in BiGG, VMH, KEGG or MetaCyc, so a group may be only a fragment of its pathway.

1. sn-Glycero-3-phosphocholine glycerophosphohydrolase (rxn00758_c), EC 3.1.4.2, 3.1.4.46
   H2O + Glycerophosphocholine -> H+ + Glycerol-3-phosphate + Choline  (cytosol)
   Genes: FNEB7-bin-1_CDS_1769

2. sn-Glycerol-3-phosphate:NADP+ 2-oxidoreductase (rxn00612_c), EC 1.1.1.94
   NADP + Glycerol-3-phosphate <-> NADPH + H+ + Glycerone-phosphate  (cytosol)
   Genes: FNEB7-bin-1_CDS_1758 or FNEB7-bin-1_CDS_1758

3. sn-Glycerol-3-phosphate:NAD+ 2-oxidoreductase (rxn00611_c), EC 1.1.1.8, 1.1.1.94
   NAD + Glycerol-3-phosphate <-> NADH + H+ + Glycerone-phosphate  (cytosol)
   Genes: FNEB7-bin-1_CDS_1758 or FNEB7-bin-1_CDS_1758

4. sn-Glycerol-3-phosphate:(acceptor) 2-oxidoreductase (rxn00616_c), EC 1.1.5.3, 1.1.99.5
   FAD + H+ + Glycerol-3-phosphate <-> Glycerone-phosphate + FADH2  (cytosol)
   Genes: FNEB7-bin-1_CDS_2590

5. sn-Glycero-3-phosphoethanolamine glycerophosphohydrolase (rxn01073_c), EC 3.1.4.2, 3.1.4.46
   H2O + Glycerophosphoethanolamine -> H+ + Glycerol-3-phosphate + Aminoethanol  (cytosol)
   Genes: FNEB7-bin-1_CDS_1769

6. ethanolamine ammonia lyase acetaldehyde forming (rxn00539_c), EC 4.3.1.7
   Aminoethanol -> NH3 + Acetaldehyde  (cytosol)
   Genes: FNEB7-bin-1_CDS_2100